One subsystem of v4.1.2 (JBiaggi/GECKO), a genome-scale metabolic model of Yarrowia lipolytica: 73 reactions and 29 genes.

- 4.02918 prot_Q6CGV3 + 2-methylbutanal + H+ + NADPH → 2-methylbutanol + NADP(+) in the cytoplasm. aldehyde dehydrogenase (2-methylbutanol, NADP) (EC 1.1.1.-, 1.1.1.2), encoded by YALI0A15906g. PMID 12210903, 12423374. Reaction included due to bidirectional BLAST with S. cerevisiae gene, added by getModelFromHomology
- 0.0616875 prot_Q6CD79 + acetaldehyde + H2O + NADP(+) → acetate + 2 H+ + NADPH in the cytoplasm. aldehyde dehydrogenase (acetaldehyde, NADP) (EC 1.2.1.4), encoded by YALI0C03025g. PMID 15256563. Reaction included due to orthology with S. cerevisiae gene, added by getModelFromHomology
- 0.0615799 prot_Q6C9V7 + acetaldehyde + H2O + NADP(+) → acetate + 2 H+ + NADPH in the cytoplasm. aldehyde dehydrogenase (acetaldehyde, NADP) (EC 1.2.1.4), encoded by YALI0D07942g. PMID 15256563. Reaction included due to orthology with S. cerevisiae gene, added by getModelFromHomology
- 0.0654201 prot_Q6C7J6 + acetaldehyde + H2O + NADP(+) → acetate + 2 H+ + NADPH in the cytoplasm. aldehyde dehydrogenase (acetaldehyde, NADP) (EC 1.2.1.4), encoded by YALI0E00264g. PMID 15256563. Reaction included due to orthology with S. cerevisiae gene, added by getModelFromHomology
- 0.0649028 prot_Q6C2W9 + acetaldehyde + H2O + NADP(+) → acetate + 2 H+ + NADPH in the cytoplasm. aldehyde dehydrogenase (acetaldehyde, NADP) (EC 1.2.1.4), encoded by YALI0F04444g. PMID 15256563. Reaction included due to orthology with S. cerevisiae gene, added by getModelFromHomology
- 0.751805 prot_Q6CD79 + H2O + indol-3-ylacetaldehyde + NADP(+) → 2 H+ + indole-3-acetate + NADPH in the cytoplasm. aldehyde dehydrogenase (indole-3-acetaldehyde, NADP) (EC 1.2.1.4), encoded by YALI0C03025g. Reaction included due to orthology with S. cerevisiae gene, added by getModelFromHomology
- 2.02604 prot_Q6C9V7 + H2O + indol-3-ylacetaldehyde + NADP(+) → 2 H+ + indole-3-acetate + NADPH in the cytoplasm. aldehyde dehydrogenase (indole-3-acetaldehyde, NADP) (EC 1.2.1.4), encoded by YALI0D07942g. Reaction included due to orthology with S. cerevisiae gene, added by getModelFromHomology
- 4.28236 prot_Q6C7J6 + H2O + indol-3-ylacetaldehyde + NADP(+) → 2 H+ + indole-3-acetate + NADPH in the cytoplasm. aldehyde dehydrogenase (indole-3-acetaldehyde, NADP) (EC 1.2.1.4), encoded by YALI0E00264g. Reaction included due to orthology with S. cerevisiae gene, added by getModelFromHomology
- 1.52999 prot_Q6C2W9 + H2O + indol-3-ylacetaldehyde + NADP(+) → 2 H+ + indole-3-acetate + NADPH in the cytoplasm. aldehyde dehydrogenase (indole-3-acetaldehyde, NADP) (EC 1.2.1.4), encoded by YALI0F04444g. Reaction included due to orthology with S. cerevisiae gene, added by getModelFromHomology
- 3.98346 prot_Q6CGV3 + glycerol + NADP(+) → glycerone + H+ + NADPH in the cytoplasm. glycerol dehydrogenase (NADP-dependent) (EC 1.1.1.156), encoded by YALI0A15906g. PMID 11113971. Reaction included due to bidirectional BLAST with S. cerevisiae gene, added by getModelFromHomology
- 0.389594 prot_Q6C564 + ATP + glycerone → ADP + dihydroxyacetone phosphate + H+ in the cytoplasm. dihydroxyacetone kinase (EC 2.7.1.28, 2.7.1.29), encoded by YALI0E20691g. Reaction included due to bidirectional BLAST with S. cerevisiae gene, added by getModelFromHomology
- 7.64262 prot_Q6C2B3 + ATP + glycerone → ADP + dihydroxyacetone phosphate + H+ in the cytoplasm. dihydroxyacetone kinase (EC 2.7.1.28, 2.7.1.29), encoded by YALI0F09273g. Reaction included due to bidirectional BLAST with S. cerevisiae gene, added by getModelFromHomology
- 0.229543 prot_Q6CFG7 + glycerol + NADP(+) → glycerone + H+ + NADPH in the cytoplasm. glycerol dehydrogenase (NADP-dependent) (EC 1.1.1.156), encoded by YALI0B07117g. PMID 11113971. Reaction included due to bidirectional BLAST with S. cerevisiae gene, added by getModelFromHomology
- 1.03707 prot_Q6CDR7 + glycerol + NADP(+) → glycerone + H+ + NADPH in the cytoplasm. glycerol dehydrogenase (NADP-dependent) (EC 1.1.1.156), encoded by YALI0B21780g. PMID 11113971. Reaction included due to bidirectional BLAST with S. cerevisiae gene, added by getModelFromHomology
- 0.0196516 prot_Q6CCI5 + glycerol + NADP(+) → glycerone + H+ + NADPH in the cytoplasm. glycerol dehydrogenase (NADP-dependent) (EC 1.1.1.156), encoded by YALI0C09119g. PMID 11113971. Reaction included due to bidirectional BLAST with S. cerevisiae gene, added by getModelFromHomology
- 0.972356 prot_Q6CC16 + glycerol + NADP(+) → glycerone + H+ + NADPH in the cytoplasm. glycerol dehydrogenase (NADP-dependent) (EC 1.1.1.156), encoded by YALI0C13508g. PMID 11113971. Reaction included due to bidirectional BLAST with S. cerevisiae gene, added by getModelFromHomology
- 2.39269 prot_Q6CAC3 + glycerol + NADP(+) → glycerone + H+ + NADPH in the cytoplasm. glycerol dehydrogenase (NADP-dependent) (EC 1.1.1.156), encoded by YALI0D04092g. PMID 11113971. Reaction included due to bidirectional BLAST with S. cerevisiae gene, added by getModelFromHomology
- 2.05419 prot_Q6C5G1 + glycerol + NADP(+) → glycerone + H+ + NADPH in the cytoplasm. glycerol dehydrogenase (NADP-dependent) (EC 1.1.1.156), encoded by YALI0E18348g. PMID 11113971. Reaction included due to bidirectional BLAST with S. cerevisiae gene, added by getModelFromHomology
- 0.116426 prot_Q6C2L0 + glycerol + NADP(+) → glycerone + H+ + NADPH in the cytoplasm. glycerol dehydrogenase (NADP-dependent) (EC 1.1.1.156), encoded by YALI0F06974g. PMID 11113971. Reaction included due to bidirectional BLAST with S. cerevisiae gene, added by getModelFromHomology
- 6.545 prot_Q6C177 + glycerol + NADP(+) → glycerone + H+ + NADPH in the cytoplasm. glycerol dehydrogenase (NADP-dependent) (EC 1.1.1.156), encoded by YALI0F18590g. PMID 11113971. Reaction included due to bidirectional BLAST with S. cerevisiae gene, added by getModelFromHomology
- 0.553877 prot_Q6CFG7 + 2-methylbutanal + H+ + NADPH → 2-methylbutanol + NADP(+) in the cytoplasm. aldehyde dehydrogenase (2-methylbutanol, NADP) (EC 1.1.1.-, 1.1.1.2), encoded by YALI0B07117g. PMID 12210903, 12423374. Reaction included due to bidirectional BLAST with S. cerevisiae gene, added by getModelFromHomology
- 2.40745 prot_Q6CDR7 + 2-methylbutanal + H+ + NADPH → 2-methylbutanol + NADP(+) in the cytoplasm. aldehyde dehydrogenase (2-methylbutanol, NADP) (EC 1.1.1.-, 1.1.1.2), encoded by YALI0B21780g. PMID 12210903, 12423374. Reaction included due to bidirectional BLAST with S. cerevisiae gene, added by getModelFromHomology
- 0.0619524 prot_Q6CCI5 + 2-methylbutanal + H+ + NADPH → 2-methylbutanol + NADP(+) in the cytoplasm. aldehyde dehydrogenase (2-methylbutanol, NADP) (EC 1.1.1.-, 1.1.1.2), encoded by YALI0C09119g. PMID 12210903, 12423374. Reaction included due to bidirectional BLAST with S. cerevisiae gene, added by getModelFromHomology
- 2.22264 prot_Q6CC16 + 2-methylbutanal + H+ + NADPH → 2-methylbutanol + NADP(+) in the cytoplasm. aldehyde dehydrogenase (2-methylbutanol, NADP) (EC 1.1.1.-, 1.1.1.2), encoded by YALI0C13508g. PMID 12210903, 12423374. Reaction included due to bidirectional BLAST with S. cerevisiae gene, added by getModelFromHomology
- 4.00351 prot_Q6CAC3 + 2-methylbutanal + H+ + NADPH → 2-methylbutanol + NADP(+) in the cytoplasm. aldehyde dehydrogenase (2-methylbutanol, NADP) (EC 1.1.1.-, 1.1.1.2), encoded by YALI0D04092g. PMID 12210903, 12423374. Reaction included due to bidirectional BLAST with S. cerevisiae gene, added by getModelFromHomology
- 3.7028 prot_Q6C5G1 + 2-methylbutanal + H+ + NADPH → 2-methylbutanol + NADP(+) in the cytoplasm. aldehyde dehydrogenase (2-methylbutanol, NADP) (EC 1.1.1.-, 1.1.1.2), encoded by YALI0E18348g. PMID 12210903, 12423374. Reaction included due to bidirectional BLAST with S. cerevisiae gene, added by getModelFromHomology
- 0.297709 prot_Q6C2L0 + 2-methylbutanal + H+ + NADPH → 2-methylbutanol + NADP(+) in the cytoplasm. aldehyde dehydrogenase (2-methylbutanol, NADP) (EC 1.1.1.-, 1.1.1.2), encoded by YALI0F06974g. PMID 12210903, 12423374. Reaction included due to bidirectional BLAST with S. cerevisiae gene, added by getModelFromHomology
- 6.75742 prot_Q6C177 + 2-methylbutanal + H+ + NADPH → 2-methylbutanol + NADP(+) in the cytoplasm. aldehyde dehydrogenase (2-methylbutanol, NADP) (EC 1.1.1.-, 1.1.1.2), encoded by YALI0F18590g. PMID 12210903, 12423374. Reaction included due to bidirectional BLAST with S. cerevisiae gene, added by getModelFromHomology
- 0.0616875 prot_Q6CD79 [cytoplasm] + acetaldehyde [mitochondrion] + H2O [mitochondrion] + NAD [mitochondrion] → acetate [mitochondrion] + 2 H+ [mitochondrion] + NADH [mitochondrion]. aldehyde dehydrogenase (acetylaldehyde, NAD) (EC 1.2.1.5), encoded by YALI0C03025g. PMID 15256563. Reaction included due to orthology with S. cerevisiae gene, added by getModelFromHomology
- 0.0615799 prot_Q6C9V7 [cytoplasm] + acetaldehyde [mitochondrion] + H2O [mitochondrion] + NAD [mitochondrion] → acetate [mitochondrion] + 2 H+ [mitochondrion] + NADH [mitochondrion]. aldehyde dehydrogenase (acetylaldehyde, NAD) (EC 1.2.1.5), encoded by YALI0D07942g. PMID 15256563. Reaction included due to orthology with S. cerevisiae gene, added by getModelFromHomology
- 0.0654201 prot_Q6C7J6 [cytoplasm] + acetaldehyde [mitochondrion] + H2O [mitochondrion] + NAD [mitochondrion] → acetate [mitochondrion] + 2 H+ [mitochondrion] + NADH [mitochondrion]. aldehyde dehydrogenase (acetylaldehyde, NAD) (EC 1.2.1.5), encoded by YALI0E00264g. PMID 15256563. Reaction included due to orthology with S. cerevisiae gene, added by getModelFromHomology
- 0.0649028 prot_Q6C2W9 [cytoplasm] + acetaldehyde [mitochondrion] + H2O [mitochondrion] + NAD [mitochondrion] → acetate [mitochondrion] + 2 H+ [mitochondrion] + NADH [mitochondrion]. aldehyde dehydrogenase (acetylaldehyde, NAD) (EC 1.2.1.5), encoded by YALI0F04444g. PMID 15256563. Reaction included due to orthology with S. cerevisiae gene, added by getModelFromHomology
- 0.0616875 prot_Q6CD79 [cytoplasm] + acetaldehyde [mitochondrion] + H2O [mitochondrion] + NADP(+) [mitochondrion] → acetate [mitochondrion] + 2 H+ [mitochondrion] + NADPH [mitochondrion]. aldehyde dehydrogenase (acetylaldehyde, NADP) (EC 1.2.1.5), encoded by YALI0C03025g. PMID 15256563. Reaction included due to orthology with S. cerevisiae gene, added by getModelFromHomology
- 0.0615799 prot_Q6C9V7 [cytoplasm] + acetaldehyde [mitochondrion] + H2O [mitochondrion] + NADP(+) [mitochondrion] → acetate [mitochondrion] + 2 H+ [mitochondrion] + NADPH [mitochondrion]. aldehyde dehydrogenase (acetylaldehyde, NADP) (EC 1.2.1.5), encoded by YALI0D07942g. PMID 15256563. Reaction included due to orthology with S. cerevisiae gene, added by getModelFromHomology
- 0.0654201 prot_Q6C7J6 [cytoplasm] + acetaldehyde [mitochondrion] + H2O [mitochondrion] + NADP(+) [mitochondrion] → acetate [mitochondrion] + 2 H+ [mitochondrion] + NADPH [mitochondrion]. aldehyde dehydrogenase (acetylaldehyde, NADP) (EC 1.2.1.5), encoded by YALI0E00264g. PMID 15256563. Reaction included due to orthology with S. cerevisiae gene, added by getModelFromHomology
- 0.0649028 prot_Q6C2W9 [cytoplasm] + acetaldehyde [mitochondrion] + H2O [mitochondrion] + NADP(+) [mitochondrion] → acetate [mitochondrion] + 2 H+ [mitochondrion] + NADPH [mitochondrion]. aldehyde dehydrogenase (acetylaldehyde, NADP) (EC 1.2.1.5), encoded by YALI0F04444g. PMID 15256563. Reaction included due to orthology with S. cerevisiae gene, added by getModelFromHomology
- 0.751805 prot_Q6CD79 [cytoplasm] + H2O [mitochondrion] + indol-3-ylacetaldehyde [mitochondrion] + NAD [mitochondrion] → 2 H+ [mitochondrion] + indole-3-acetate [mitochondrion] + NADH [mitochondrion]. aldehyde dehydrogenase (indole-3-acetaldehyde, NAD) (EC 1.2.1.5), encoded by YALI0C03025g. Reaction included due to orthology with S. cerevisiae gene, added by getModelFromHomology
- 2.02604 prot_Q6C9V7 [cytoplasm] + H2O [mitochondrion] + indol-3-ylacetaldehyde [mitochondrion] + NAD [mitochondrion] → 2 H+ [mitochondrion] + indole-3-acetate [mitochondrion] + NADH [mitochondrion]. aldehyde dehydrogenase (indole-3-acetaldehyde, NAD) (EC 1.2.1.5), encoded by YALI0D07942g. Reaction included due to orthology with S. cerevisiae gene, added by getModelFromHomology
- 4.28236 prot_Q6C7J6 [cytoplasm] + H2O [mitochondrion] + indol-3-ylacetaldehyde [mitochondrion] + NAD [mitochondrion] → 2 H+ [mitochondrion] + indole-3-acetate [mitochondrion] + NADH [mitochondrion]. aldehyde dehydrogenase (indole-3-acetaldehyde, NAD) (EC 1.2.1.5), encoded by YALI0E00264g. Reaction included due to orthology with S. cerevisiae gene, added by getModelFromHomology
- 1.52999 prot_Q6C2W9 [cytoplasm] + H2O [mitochondrion] + indol-3-ylacetaldehyde [mitochondrion] + NAD [mitochondrion] → 2 H+ [mitochondrion] + indole-3-acetate [mitochondrion] + NADH [mitochondrion]. aldehyde dehydrogenase (indole-3-acetaldehyde, NAD) (EC 1.2.1.5), encoded by YALI0F04444g. Reaction included due to orthology with S. cerevisiae gene, added by getModelFromHomology
- 0.751805 prot_Q6CD79 [cytoplasm] + H2O [mitochondrion] + indol-3-ylacetaldehyde [mitochondrion] + NADP(+) [mitochondrion] → 2 H+ [mitochondrion] + indole-3-acetate [mitochondrion] + NADPH [mitochondrion]. aldehyde dehydrogenase (indole-3-acetaldehyde, NADP) (EC 1.2.1.5), encoded by YALI0C03025g. PMID 9675847. Reaction included due to orthology with S. cerevisiae gene, added by getModelFromHomology
- 2.02604 prot_Q6C9V7 [cytoplasm] + H2O [mitochondrion] + indol-3-ylacetaldehyde [mitochondrion] + NADP(+) [mitochondrion] → 2 H+ [mitochondrion] + indole-3-acetate [mitochondrion] + NADPH [mitochondrion]. aldehyde dehydrogenase (indole-3-acetaldehyde, NADP) (EC 1.2.1.5), encoded by YALI0D07942g. PMID 9675847. Reaction included due to orthology with S. cerevisiae gene, added by getModelFromHomology
- 4.28236 prot_Q6C7J6 [cytoplasm] + H2O [mitochondrion] + indol-3-ylacetaldehyde [mitochondrion] + NADP(+) [mitochondrion] → 2 H+ [mitochondrion] + indole-3-acetate [mitochondrion] + NADPH [mitochondrion]. aldehyde dehydrogenase (indole-3-acetaldehyde, NADP) (EC 1.2.1.5), encoded by YALI0E00264g. PMID 9675847. Reaction included due to orthology with S. cerevisiae gene, added by getModelFromHomology
- 1.52999 prot_Q6C2W9 [cytoplasm] + H2O [mitochondrion] + indol-3-ylacetaldehyde [mitochondrion] + NADP(+) [mitochondrion] → 2 H+ [mitochondrion] + indole-3-acetate [mitochondrion] + NADPH [mitochondrion]. aldehyde dehydrogenase (indole-3-acetaldehyde, NADP) (EC 1.2.1.5), encoded by YALI0F04444g. PMID 9675847. Reaction included due to orthology with S. cerevisiae gene, added by getModelFromHomology
- 0.471204 prot_Q6CD79 [cytoplasm] + 4-aminobutanal [mitochondrion] + H2O [mitochondrion] + NAD [mitochondrion] → gamma-aminobutyrate [mitochondrion] + 2 H+ [mitochondrion] + NADH [mitochondrion]. Aminobutyraldehyde dehydrogenase (EC 1.2.1.5), encoded by YALI0C03025g.
- 1.49805 prot_Q6C9V7 [cytoplasm] + 4-aminobutanal [mitochondrion] + H2O [mitochondrion] + NAD [mitochondrion] → gamma-aminobutyrate [mitochondrion] + 2 H+ [mitochondrion] + NADH [mitochondrion]. Aminobutyraldehyde dehydrogenase (EC 1.2.1.5), encoded by YALI0D07942g.
- 4.99168 prot_Q6C7J6 [cytoplasm] + 4-aminobutanal [mitochondrion] + H2O [mitochondrion] + NAD [mitochondrion] → gamma-aminobutyrate [mitochondrion] + 2 H+ [mitochondrion] + NADH [mitochondrion]. Aminobutyraldehyde dehydrogenase (EC 1.2.1.5), encoded by YALI0E00264g.
- 1.03007 prot_Q6C2W9 [cytoplasm] + 4-aminobutanal [mitochondrion] + H2O [mitochondrion] + NAD [mitochondrion] → gamma-aminobutyrate [mitochondrion] + 2 H+ [mitochondrion] + NADH [mitochondrion]. Aminobutyraldehyde dehydrogenase (EC 1.2.1.5), encoded by YALI0F04444g.
- phosphatidate [endoplasmic reticulum membrane] + 0.0622622 prot_Q6C7L9 [cytoplasm] + H2O [endoplasmic reticulum membrane] → diglyceride [endoplasmic reticulum membrane] + phosphate [endoplasmic reticulum membrane]. diacylglycerol pyrophosphate phosphatase (EC 3.1.3.4), encoded by YALI0D27016g. Reaction included due to bidirectional BLAST with S. cerevisiae gene, collapsed lipid metabolism
- diglyceride [endoplasmic reticulum membrane] + acyl-CoA [endoplasmic reticulum membrane] + 14.1882 prot_Q6C3R2 [cytoplasm] → CoA [endoplasmic reticulum membrane] + triglyceride [endoplasmic reticulum membrane]. diacylglycerol acyltransferase (EC 2.3.1.20), encoded by YALI0E32769g. Reaction included due to bidirectional BLAST with S. cerevisiae gene, collapsed lipid metabolism
- 1-acylglycerophosphoethanolamine [endoplasmic reticulum membrane] + 1.03965 prot_Q6C5M4 [cytoplasm] + triglyceride [endoplasmic reticulum membrane] → diglyceride [endoplasmic reticulum membrane] + phosphatidylethanolamine [endoplasmic reticulum membrane]. PE diacylglycerol acyltransferase (reversible) (EC 2.3.1.158), encoded by YALI0E16797g. PMID 22345606. Reaction included due to bidirectional BLAST with S. cerevisiae gene, collapsed lipid metabolism
- diglyceride [endoplasmic reticulum membrane] + 0.513153 prot_Q6C5M4 [cytoplasm] + phosphatidylethanolamine [endoplasmic reticulum membrane] → 1-acylglycerophosphoethanolamine [endoplasmic reticulum membrane] + triglyceride [endoplasmic reticulum membrane]. PE diacylglycerol acyltransferase (EC 2.3.1.158), encoded by YALI0E16797g. PMID 22345606. Reaction included due to bidirectional BLAST with S. cerevisiae gene, collapsed lipid metabolism
- 1-acylglycerophosphocholine [endoplasmic reticulum membrane] + 1.03965 prot_Q6C5M4 [cytoplasm] + triglyceride [endoplasmic reticulum membrane] → diglyceride [endoplasmic reticulum membrane] + phosphatidylcholine [endoplasmic reticulum membrane]. PC diacylglycerol acyltransferase (reversible) (EC 2.3.1.158), encoded by YALI0E16797g. PMID 22345606. Reaction included due to bidirectional BLAST with S. cerevisiae gene, collapsed lipid metabolism
- diglyceride [endoplasmic reticulum membrane] + 0.863915 prot_Q6C5M4 [cytoplasm] + phosphatidylcholine [endoplasmic reticulum membrane] → 1-acylglycerophosphocholine [endoplasmic reticulum membrane] + triglyceride [endoplasmic reticulum membrane]. PC diacylglycerol acyltransferase (EC 2.3.1.158), encoded by YALI0E16797g. PMID 22345606. Reaction included due to bidirectional BLAST with S. cerevisiae gene, collapsed lipid metabolism
- phosphatidate [Golgi membrane] + 0.00230084 prot_Q6CEM4 [cytoplasm] + H2O [Golgi membrane] → diglyceride [Golgi membrane] + phosphate [Golgi membrane]. diacylglycerol pyrophosphate phosphatase (EC 3.1.3.4), encoded by YALI0B14531g. Reaction included due to bidirectional BLAST with S. cerevisiae gene, collapsed lipid metabolism
- 0.00909431 prot_Q6C3E1 + ATP + glycerol → ADP + glycerol 3-phosphate + H+ in the cytoplasm. glycerol kinase (EC 2.7.1.30), encoded by YALI0F00484g. Reaction included due to orthology and bidirectional BLAST with S. cerevisiae gene, added by getModelFromHomology
- 1,2-diacylglycerol 3-diphosphate [vacuolar membrane] + 0.00230084 prot_Q6CEM4 [cytoplasm] + H2O [vacuolar membrane] → phosphatidate [vacuolar membrane] + phosphate [vacuolar membrane] + H+ [vacuolar membrane]. DGPP phosphatase (EC 3.1.3.4, 3.1.3.81), encoded by YALI0B14531g. PMID 22345606. Reaction included due to bidirectional BLAST with S. cerevisiae gene, collapsed lipid metabolism
- phosphatidate [vacuolar membrane] + 0.00230084 prot_Q6CEM4 [cytoplasm] + H2O [vacuolar membrane] → diglyceride [vacuolar membrane] + phosphate [vacuolar membrane]. diacylglycerol pyrophosphate phosphatase (EC 3.1.3.4), encoded by YALI0B14531g. Reaction included due to bidirectional BLAST with S. cerevisiae gene, collapsed lipid metabolism
- 1-acyl-sn-glycerol 3-phosphate [vacuolar membrane] + 0.00230084 prot_Q6CEM4 [cytoplasm] + H2O [vacuolar membrane] → 1-monoglyceride [vacuolar membrane] + phosphate [vacuolar membrane]. lysoPA phosphatase, vacuolar membrane (EC 3.1.3.4, 3.1.3.81), encoded by YALI0B14531g. PMID 22345606. Reaction included due to bidirectional BLAST with S. cerevisiae gene, collapsed lipid metabolism
- diglyceride [mitochondrion] + 0.00035773 prot_Q6C3X3 [cytoplasm] + H2O [mitochondrion] → 1-monoglyceride [mitochondrion] + fatty acid [mitochondrion] + H+ [mitochondrion]. DAG lipase, mitochondrion (EC 3.1.1.3), encoded by YALI0E31515g. PMID 22345606. Reaction included due to bidirectional BLAST with S. cerevisiae gene, collapsed lipid metabolism
- phosphatidylcholine [lipid particle] + 0.947732 prot_Q6C282 [cytoplasm] + H2O [lipid particle] → fatty acid [lipid particle] + 1-acylglycerophosphocholine [lipid particle] + H+ [lipid particle]. PC phospholipase A2, lipid particle (EC 3.1.1.3), encoded by YALI0F10010g. PMID 22345606. Reaction included due to bidirectional BLAST with S. cerevisiae gene, collapsed lipid metabolism
- tributyrin [extracellular] + 0.00235807 prot_F2Z685 [cytoplasm] + H2O [extracellular] → dibutyrin [extracellular] + butyrate [extracellular]. extracellular tributyrin hydrolysis (EC 3.1.1.3), encoded by YALI0A20350g. Reaction curated by previous model reconstruction (iNL895, iYL619_PCP, etc.)
- dibutyrin [extracellular] + 2.99037 prot_F2Z685 [cytoplasm] + H2O [extracellular] → monobutyrate [extracellular] + butyrate [extracellular]. extracellular dibutyrin hydrolysis (EC 3.1.1.34), encoded by YALI0A20350g. Reaction curated by previous model reconstruction (iNL895, iYL619_PCP, etc.)
- monobutyrate [extracellular] + 0.000735293 prot_F2Z5Z7 [cytoplasm] + 0.000725104 prot_Q6C8J2 [cytoplasm] + H2O [extracellular] → glycerol [extracellular] + butyrate [extracellular]. extracellular monobutyrate hydrolysis, encoded by YALI0D19184g and YALI0B09361g. Reaction curated by previous model reconstruction (iNL895, iYL619_PCP, etc.)
- diglyceride [lipid particle] + acyl-CoA [lipid particle] + 14.1882 prot_Q6C3R2 [cytoplasm] → triglyceride [lipid particle] + CoA [lipid particle]. diacylglycerol acyltransferase (EC 2.3.1.20), encoded by YALI0E32769g. Reaction included due to bidirectional BLAST with S. cerevisiae gene, collapsed lipid metabolism
- triglyceride [lipid particle] + 19.427 prot_Q6C3R2 [cytoplasm] + CoA [lipid particle] → diglyceride [lipid particle] + acyl-CoA [lipid particle]. diacylglycerol acyltransferase (reversible) (EC 2.3.1.20), encoded by YALI0E32769g. Reaction included due to bidirectional BLAST with S. cerevisiae gene, collapsed lipid metabolism
- diglyceride [lipid particle] + 1.76487 prot_Q6C8W4 [cytoplasm] + H2O [lipid particle] → fatty acid [lipid particle] + 1-monoglyceride [lipid particle] + H+ [lipid particle]. DAG lipase, lipid particle (EC 3.1.1.3), encoded by YALI0D16379g. PMID 22345606. Reaction included due to bidirectional BLAST with S. cerevisiae gene, collapsed lipid metabolism
- 1-monoglyceride [lipid particle] + 3.69392 prot_Q6CBY1 [cytoplasm] + H2O [lipid particle] → fatty acid [lipid particle] + H+ [lipid particle] + glycerol [lipid particle]. MAG lipase (EC 3.1.1.23), encoded by YALI0C14520g. PMID 22345606. Reaction included due to bidirectional BLAST with S. cerevisiae gene, collapsed lipid metabolism
- acyl-CoA [lipid particle] + 10.9063 prot_Q6CDI7 [cytoplasm] + glycerol 3-phosphate [lipid particle] → 1-acyl-sn-glycerol 3-phosphate [lipid particle] + CoA [lipid particle]. glycerol-3-phosphate/dihydroxyacetone phosphate acyltransferase (EC 2.3.1.15), encoded by YALI0C00209g. Reaction included due to bidirectional BLAST with S. cerevisiae gene, collapsed lipid metabolism
- 1-acylglycerophosphoethanolamine [lipid particle] + acyl-CoA [lipid particle] + 0.00166605 prot_Q6C8W4 [cytoplasm] → phosphatidylethanolamine [lipid particle] + CoA [lipid particle]. lysoPE acyltransferase, lipid particle (EC 3.1.1.3), encoded by YALI0D16379g. PMID 20016004. Reaction included due to bidirectional BLAST with S. cerevisiae gene, collapsed lipid metabolism
- phosphatidylethanolamine [lipid particle] + 13.0658 prot_Q6C282 [cytoplasm] + H2O [lipid particle] → fatty acid [lipid particle] + 1-acylglycerophosphoethanolamine [lipid particle] + H+ [lipid particle]. PE phospholipase A2, lipid particle (EC 3.1.1.3), encoded by YALI0F10010g. PMID 22345606. Reaction included due to bidirectional BLAST with S. cerevisiae gene, collapsed lipid metabolism
- triglyceride [lipid particle] + 0.000727793 prot_Q6C8R8 [cytoplasm] + H2O [lipid particle] → fatty acid [lipid particle] + diglyceride [lipid particle] + H+ [lipid particle]. triacylglycerol lipase (EC 3.1.1.3), encoded by YALI0D17534g. Reaction included due to bidirectional BLAST with S. cerevisiae gene, collapsed lipid metabolism
- triglyceride [lipid particle] + 17.0114 prot_Q6C282 [cytoplasm] + H2O [lipid particle] → fatty acid [lipid particle] + diglyceride [lipid particle] + H+ [lipid particle]. triacylglycerol lipase (EC 3.1.1.3), encoded by YALI0F10010g. Reaction included due to bidirectional BLAST with S. cerevisiae gene, collapsed lipid metabolism

Genes: YALI0A15906g, YALI0B07117g, YALI0B21780g, YALI0C09119g, YALI0C13508g, YALI0D04092g, YALI0E18348g, YALI0F06974g, YALI0F18590g, YALI0C03025g, YALI0D07942g, YALI0E00264g, YALI0F04444g, YALI0E32769g, YALI0D27016g, YALI0B14531g, YALI0E20691g, YALI0F09273g, YALI0F00484g, YALI0C00209g, YALI0D17534g, YALI0F10010g, YALI0E16797g, YALI0D16379g, YALI0E31515g, YALI0C14520g, YALI0A20350g, YALI0D19184g, YALI0B09361g

Subsystem: Glycerolipid metabolism